Biotin metabolism in Salmonella enterica subsp enterica serovar Agona str SH11G1113
Subsystem of AGORA2 Salmonella enterica subsp enterica serovar Agona str SH11G1113, a genome-scale metabolic model of Salmonella enterica subsp enterica serovar Agona str SH11G1113, version 2.01. It holds 19 reactions and 12 genes.

1. 8-amino-7-oxononanoate synthase, EC 2.3.1.47
   L-alanine + H+ + Pimeloyl-CoA <-> 8-Amino-7-oxononanoate + CO2 + CoA  (cytosol)

2. adenosylmethionine-8-amino-7-oxononanoate transaminase, EC 2.6.1.62
   8-Amino-7-oxononanoate + S-Adenosyl-L-methionine <-> S-Adenosyl-4-methylthio-2-oxobutanoate + 7,8-Diaminononanoate  (cytosol)
   Genes: 1263410.4.35.peg

3. dethiobiotin synthase, EC 6.3.3.3
   ATP + CO2 + 7,8-Diaminononanoate -> ADP + Dethiobiotin + 3 H+ + phosphate  (cytosol)
   Genes: 1263410.4.2628.peg or 1263410.4.31.peg

4. Biotin synthase, EC 2.8.1.6
   S-Adenosyl-L-methionine + Dethiobiotin + Sulfur -> Biotin + 5-Deoxyadenosine + H+ + L-methionine  (cytosol)
   Genes: 1263410.4.34.peg

5. Biotin-amide amidohydrolase
   Biotin amide + H2O <-> Biotin + Ammonium  (cytosol)
   Genes: WP_000789870.1 or F434_RS38780

6. Biotin sulfoxide reductase, EC 1.-.-.-
   d-biotin d-sulfoxide + H+ + NADH -> Biotin + H2O + NAD+  (cytosol)
   Genes: F434_RS42420 or WP_000148467.1

7. Biotin sulfoxide reductase, EC 1.-.-.-
   d-biotin d-sulfoxide + H+ + NADPH -> Biotin + H2O + NADP+  (cytosol)
   Genes: WP_000148467.1 or F434_RS42420

8. biotin-carboxyl-carrier-protein:carbon-dioxide ligase (ADP-forming)
   Holocarboxylase (biotin covalent bound to Lys residue of apoC) + ATP + Bicarbonate -> ADP + Carboxybiotin-carboxyl-carrier protein + H+ + phosphate  (cytosol)
   Genes: (unknown gene and F434_RS34175 and unknown gene and F434_RS34180) or WP_000815602.1

9. Biotinidase (Biotin), EC 3.5.1.12
   Biocytin + H2O -> Biotin + L-lysine  (cytosol)
   Genes: WP_000789870.1 or F434_RS38780

10. Malonyl-CoA methyltransferase BioC, EC 2.1.1.197
   S-Adenosyl-L-methionine + Malonyl-CoA -> S-Adenosyl-L-homocysteine + Malonyl-CoA methyl ester  (cytosol)

11. Malonyl-CoA condensation catalyzed by FabH
   H+ + Malonyl-[acyl-carrier protein] + Malonyl-CoA methyl ester -> 3-ketoglutaryl-ACP methyl ester + CO2 + CoA  (cytosol)

12. 3-ketoacyl-ACP-reductase (FabG)
   3-ketoglutaryl-ACP methyl ester + H+ + NADPH -> 3-hydroxyglutaryl-ACP methyl ester + NADP+  (cytosol)

13. 3-hydroxyacyl-ACP-dehydratase (FabZ)
   3-hydroxyglutaryl-ACP methyl ester -> Enoylglutaryl-ACP methyl ester + H2O  (cytosol)

14. Enoyl-ACP-reductase (FabI)
   Enoylglutaryl-ACP methyl ester + H+ + NADPH -> Glutaryl-ACP methyl ester + NADP+  (cytosol)

15. Glutaryl-ACP condensation catalyzed by FabB or FabF
   Glutaryl-ACP methyl ester + H+ + Malonyl-[acyl-carrier protein] -> 3-ketopimeloyl-ACP methyl ester + acyl carrier protein + CO2  (cytosol)

16. 3-ketoacyl-ACP-reductase (FabG)
   3-ketopimeloyl-ACP methyl ester + H+ + NADPH -> 3-hydroxypimeloyl-ACP methyl ester + NADP+  (cytosol)

17. 3-hydroxyacyl-ACP-dehydratase (FabZ)
   3-hydroxypimeloyl-ACP methyl ester -> Enoylpimeloyl-ACP methyl ester + H2O  (cytosol)

18. Enoyl-ACP-reductase (FabI)
   Enoylpimeloyl-ACP methyl ester + H+ + NADPH -> NADP+ + Pimeloyl-ACP methyl ester  (cytosol)

19. Cleavage of ester from pimeloyl-ACP methyl ester (BioH), EC 3.1.1.85
   H2O + Pimeloyl-ACP methyl ester -> H+ + methanol + Pimeloyl-ACP  (cytosol)
   Genes: 1263410.4.3919_4.peg